Bacteroides cellulosilyticus DSM 14838 (cgj-tang/MAMBO_MCMC_run), a genome-scale metabolic model of Bacteroides cellulosilyticus DSM 14838: subsystems with one or two reactions
The model file names no subsystems; reactions are grouped by the subsystem or pathway that their identifiers have in BiGG, VMH, KEGG or MetaCyc, so a group may be only a fragment of its pathway.

Aminobenzoate degradation
1. 4-Nitrophenyl phosphate phosphohydrolase (4NTPPH2), EC 3.1.3.1, 3.1.3.2, 3.1.3.41
   4-nitrophenyl phosphate(2-) + H2O → H+ + phosphate + 4-Hydroxynitrobenzene, p-Nitrophenol  (cytosol)
   Genes: (0000000.0.peg.1023 and 0000000.0.peg.1024) or 0000000.0.peg.3221

Murein Recycling
1. N-acetylglucosamine kinase (ACGAMK), EC 2.7.1.59
   N-acetyl-D-glucosamine + ATP → N-acetyl-D-glucosamine 6-phosphate(2-) + ADP + H+  (cytosol)

Energy Production and Conversion
1. pyruvatethiamin diphosphate acetaldehydetransferase (ACLS_a), EC 2.2.1.6
   H+ + pyruvate + Thiamine diphosphate → CO2 + Hydroxy ethyl Thiamin diphosphate  (cytosol)
   Genes: 537012.5.peg.816 and 537012.5.peg.817

Amino Acid Metabolism
1. 2-Acetolactate pyruvate-lyase (carboxylating) (ACLS_b), EC 2.2.1.6
   (S)-2-Acetolactate + Thiamine diphosphate ⇌ Hydroxy ethyl Thiamin diphosphate + pyruvate  (cytosol)
   Genes: 537012.5.peg.816 and 537012.5.peg.817
2. ornithine transacetylase (ORNTAC), EC 2.3.1.35
   N(2)-acetyl-L-ornithine + L-glutamate(1-) ⇌ N-acetyl-L-glutamate(2-) + Ornithine  (cytosol)
   Genes: 537012.5.peg.1158

UREA CYCLE
1. Acetylornithine deacetylase, reversible (ACODAr), EC 3.5.1.14, 3.5.1.16
   N(2)-acetyl-L-ornithine + H2O ⇌ acetate + Ornithine  (cytosol)
   Genes: 0000000.0.peg.1158

Selenoamino acid metabolism
1. adenylyl-selenate kinase (ADSELK), EC 2.7.1.25
   Adenylylselenate + ATP → 3'-Phosphoadenylylselenate + ADP + H+  (cytosol)
   Genes: 537012.5.peg.4450

Phosphonate and phosphinate metabolism
1. 2 aminoethylphosphonate pyruvate transaminase (AEPPT), EC 2.6.1.37
   2-Aminoethylphosphonate + pyruvate → L-alanine + Phosphonoacetaldehyde  (cytosol)
   Genes: 0000000.0.peg.4343

Aminosugars metabolism
1. Hexosaminidase (AHEXASE3), EC 3.2.1.52
   N,N-diacetylchitobiose + H2O ⇌ 2 N-acetyl-D-glucosamine  (cytosol)
   Genes: 0000000.0.peg.1188 or 0000000.0.peg.2104 or 0000000.0.peg.2126 or 0000000.0.peg.2422 or 0000000.0.peg.3129 or 0000000.0.peg.37 or 0000000.0.peg.950
2. UDP-N-acetylglucosamine 4-epimerase (UAG4E), EC 5.1.3.7
   UDP-N-acetyl-alpha-D-glucosamine(2-) ⇌ UDP-N-acetyl-D-galactosamine(2-)  (cytosol)
   Genes: 0000000.0.peg.3700 or 0000000.0.peg.377 or 0000000.0.peg.3858 or 0000000.0.peg.3924 or 0000000.0.peg.656

Thiamine metabolism
1. 4-amino-5-hydroxymethyl-2-methylpyrimidine synthetase (AHMMPS)
   5-amino-1-(5-phospho-D-ribosyl)imidazole + H2O → 4-Amino-5-hydroxymethyl-2-methylpyrimidine + glycolaldehyde + 0.5 O2 + phosphate  (cytosol)
   Genes: 0000000.0.peg.929
2. Thiamin pyrophosphokinase (EC 2.7.6.2) (TMDPK), EC 4.2.3.1
   ATP + Thiamin → AMP + H+ + Thiamine diphosphate  (cytosol)
   Genes: 0000000.0.peg.192

Redox Metabolism
1. aldehyde dehydrogenase (formaldehyde, NAD) (ALDD1), EC 1.2.1.46
   formaldehyde + H2O + NAD+ → Formate + 2 H+ + NADH  (cytosol)
2. cytochrome oxidase bd (menaquinol-8: 2 protons) (CYTBD2), EC 1.10.3.12
   2 H+ [cytosol] + Menaquinol 8 [cytosol] + 0.5 O2 [cytosol] → H2O [cytosol] + 2 H+ [extracellular] + Menaquinone 8 [cytosol]
   Genes: 0000000.0.peg.1927 or (0000000.0.peg.3752 and 0000000.0.peg.3753)

Peptidoglycan biosynthesis
1. N-acetylmuramoyl-L-alanine amidase (AMAA), EC 3.5.1.28
   N-Acetyl-D-muramoyl-L-alanine + H2O → N-Acetyl-D-muramoate + L-alanine  (cytosol)
   Genes: 0000000.0.peg.3495 or 0000000.0.peg.3679 or 0000000.0.peg.4509 or 0000000.0.peg.4881 or 0000000.0.peg.4927
2. glutamine synthetase (uaagmda) (GLNSP3), EC 6.3.1.2
   ATP + Ammonium + Undecaprenyl-diphospho-N-acetylmuramoyl-(N-acetylglucosamine)-L-ala-D-glu-meso-2,6-diaminopimeloyl-D-ala-D-ala → ADP + H+ + phosphate + Undecaprenyl-diphospho-N-acetylmuramoyl-(N-acetylglucosamine)-L-alanyl-D-glutaminyl-meso-2,6-diaminopimeloyl-D-alanyl-D-alanine  (cytosol)
   Genes: 0000000.0.peg.3562

Starch metabolism
1. amylose hydrolysis by alpha-1,4-amylase (AMYLe), EC 3.2.1.1
   amylose (n=300 repeat units, alpha-1,4-glc) + 199 H2O → 100 D-glucose + 100 Maltose  (extracellular)
2. pullulane hydrolysis by alpha-1,6 pullulanase and alpha-amylase (PULLe), EC 3.2.1.41
   399 H2O + pullulan (n=1200 repeat units, alpha-1,4 and alph-1,6 bounds) → 400 maltotriose  (extracellular)

Phenylalanine, tyrosine and tryptophan biosynthesis
1. anthranilate synthase 2 (ANS2), EC 4.1.3.27
   chorismate + Ammonium → anthranilate + H2O + H+ + pyruvate  (cytosol)
   Genes: 537012.5.peg.3650 and 537012.5.peg.3651
2. phosphoribosylanthranilate isomerase (PRAI), EC 5.3.1.24
   N-(5-Phospho-D-ribosyl)anthranilate ⇌ 1-(2-Carboxyphenylamino)-1-deoxy-D-ribulose 5-phosphate  (cytosol)
   Genes: 537012.5.peg.3654

Urea cycle/amino group metabolism
1. arginase (ARGN), EC 3.5.3.1
   L-argininium(1+) + H2O → Ornithine + Urea  (cytosol)
   Genes: 0000000.0.peg.3571

ATP-driven transport
1. L-arginine transport via ABC system (ARGabc), EC 3.6.3.21
   L-argininium(1+) [extracellular] + ATP [cytosol] + H2O [cytosol] → ADP [cytosol] + L-argininium(1+) [cytosol] + H+ [cytosol] + phosphate [cytosol]
2. raffinose transport via ABC system (import) (RAFFabc)
   ATP [cytosol] + H2O [cytosol] + Raffinose [extracellular] → ADP [cytosol] + H+ [cytosol] + phosphate [cytosol] + Raffinose [cytosol]

Nitrogen metabolism
1. carbamate hydro-lyase (CBMTHL2), EC 4.2.1.104
   Carbamate + 2 H+ ⇌ CO2 + Ammonium  (cytosol)
2. carboxylic acid dissociation (H2CO3D), EC 4.2.1.1
   CO2 + H2O ⇌ H+ + Bicarbonate  (cytosol)

Alternate Carbon and Nitrogen source, Amines and Polyamines Metabolism
1. Choline sulfate sulfohydrolase (CHOLSH), EC 3.1.6.6
   Choline sulfate + H2O → Choline + H+ + sulfate  (cytosol)
   Genes: 0000000.0.peg.12 or 0000000.0.peg.1336

Methane metabolism
1. Coenzyme B:coenzyme M:methanophenazine oxidoreductase (COBCOMOX), EC 1.8.98.1
   CoM-S-S-CoB + Dihydromethanophenazine ⇌ Coenzyme B + Coenzyme M + Methanophenazine  (cytosol)
   Genes: 0000000.0.peg.4688 and 0000000.0.peg.4689

Pyrimidine metabolism
1. dCMP deaminase (DCMPDA), EC 3.5.4.12
   dCMP + H2O + H+ ⇌ dUMP + Ammonium  (cytosol)
   Genes: 0000000.0.peg.2961
2. Uridine kinase (ITP:Uridine) (URIK3), EC 3.2.1.18
   ITP(3-) + Uridine → H+ + IDP(3-) + UMP  (cytosol)
   Genes: 0000000.0.peg.2232

Glyoxylate and dicarboxylate metabolism
1. 2-dehydro-3-deoxy-phosphogluconate aldolase (DDPGA), EC 4.1.2.14
   4-hydroxy-2-oxoglutarate(2-) ⇌ glyoxylate + pyruvate  (cytosol)
   Genes: 0000000.0.peg.3947
2. Glycolate dehydrogenase (NAD) (GLYCLTDxr), EC 1.1.1.26
   glycolate + NAD+ ⇌ glyoxylate + H+ + NADH  (cytosol)

Glycerolipid metabolism
1. dihydroxyacetone kinase (DHAK), EC 2.7.1.29
   ATP + glycerone → ADP + Dihydroxyacetone phosphate + H+  (cytosol)
   Genes: 0000000.0.peg.4634 and 0000000.0.peg.4635

Folate biosynthesis
1. dihydroneopterin aldolase (DHNPA), EC 4.1.2.25
   Dihydroneopterin → 2-Amino-4-hydroxy-6-hydroxymethyl-7,8-dihydropteridine + glycolaldehyde  (cytosol)
   Genes: 0000000.0.peg.745
2. dihydropteroate synthase (DHPS), EC 2.5.1.15
   2-Amino-4-hydroxy-6-hydroxymethyl-7,8-dihydropteridine + 4-Aminobenzoate → Dihydropteroate + H2O  (cytosol)
   Genes: 0000000.0.peg.1042

Riboflavin metabolism
1. GTP cyclohydrolase II (GTPCII), EC 3.5.4.25
   GTP + 3 H2O → 2,5-Diamino-6-hydroxy-4-(5-phosphoribosylamino)-pyrimidine + Formate + 2 H+ + Diphosphate  (cytosol)
   Genes: 0000000.0.peg.1464
2. diaminohydroxyphosphoribosylaminopyrimidine deaminase (DHPPDA), EC 3.5.4.26
   2,5-Diamino-6-hydroxy-4-(5-phosphoribosylamino)-pyrimidine + H2O + H+ → 5-Amino-6-(5-phosphoribosylamino)uracil + Ammonium  (cytosol)
   Genes: 0000000.0.peg.2133

Pyrimidine catabolism
1. dihydrouracil dehydrogenase (NADP) (DURAD), EC 1.3.1.2
   5,6-dihydrouracil + NADP+ ⇌ H+ + NADPH + uracil  (cytosol)
   Genes: 0000000.0.peg.1596
2. dihydrothymin dehydrogenase (NADP) (DURAD2), EC 1.3.1.2
   5,6-dihydrothymine + NADP+ ⇌ H+ + NADPH + Thymine  (cytosol)
   Genes: 0000000.0.peg.1596

Fatty Acid Degradation
1. fatty-acid--CoA ligase (tetradecanoate) (FACOAL140), EC 6.2.1.3
   ATP + CoA + tetradecanoate (n-C14:0) ⇌ AMP + Diphosphate + Tetradecanoyl-CoA (n-C14:0CoA)  (cytosol)
   Genes: 0000000.0.peg.1155 or 0000000.0.peg.2149 or 0000000.0.peg.3713 or (0000000.0.peg.3883 and 0000000.0.peg.735) or 0000000.0.peg.4407

Teichoic acid biosynthesis
1. glycerol-3-phosphate cytidylyltransferase (G3PCT), EC 2.7.7.39
   CTP + Glycerol 3-phosphate + H+ → CDPglycerol + Diphosphate  (cytosol)
   Genes: 0000000.0.peg.1315

Purine synthesis
1. phosphoribosylglycinamide synthetase (PRAGS), EC 6.3.4.13
   ATP + Glycine + 5-Phospho-beta-D-ribosylamine → ADP + N1-(5-Phospho-D-ribosyl)glycinamide + H+ + phosphate  (cytosol)
   Genes: 537012.5.peg.1869
2. phosphoribosylglycinamide formyltransferase, irreversible (GARFTi), EC 2.1.2.2
   10-Formyltetrahydrofolate + N1-(5-Phospho-D-ribosyl)glycinamide → N2-Formyl-N1-(5-phospho-D-ribosyl)glycinamide + H+ + 5,6,7,8-Tetrahydrofolate  (cytosol)
   Genes: 537012.5.peg.1322 or 537012.5.peg.4130

Glycine, serine and threonine metabolism
1. glycine-cleavage complex (GCCa), EC 1.4.4.2
   Glycine + H+ + Lipoylprotein → S-Aminomethyldihydrolipoylprotein + CO2  (cytosol)
   Genes: 0000000.0.peg.3836

One carbon pool by folate
1. glycine cleavage complex (GCCb), EC 2.1.2.10
   S-Aminomethyldihydrolipoylprotein + 5,6,7,8-Tetrahydrofolate → Dihydrolipolprotein + 5,10-Methylenetetrahydrofolate + Ammonium  (cytosol)
   Genes: 0000000.0.peg.2202 and 0000000.0.peg.3158

Alternate Carbon and Nitrogen source, Dipeptide Metabolism
1. hydrolysis of glycylphenylalanine (GLYPHEHYc), EC 3.4.11.2, 3.4.13
   Glycylphenylalanine + H2O ⇌ Glycine + L-phenylalanine  (cytosol)
   Genes: 0000000.0.peg.2397 or 0000000.0.peg.2734 or 0000000.0.peg.3909 or 0000000.0.peg.4654 or 0000000.0.peg.698

Purine metabolism
1. Guanosine ribohydrolase (GNNUC), EC 3.2.2.1
   Guanosine + H2O → Guanine + D-ribose  (cytosol)
   Genes: 0000000.0.peg.1552
2. nucleoside-diphosphate kinase (ATP:IDP) (NDPK9), EC 2.7.4.6
   ATP + IDP(3-) ⇌ ADP + ITP(3-)  (cytosol)
   Genes: 0000000.0.peg.3238

Amino acids and related molecules
1. Histidinol-phosphate aminotransferase (EC 2.6.1.9) (HSTPTr)
   2-Oxoglutarate + L-Histidinol phosphate ⇌ L-glutamate(1-) + 3-(Imidazol-4-yl)-2-oxopropyl phosphate  (cytosol)
   Genes: 537012.5.peg.4495

Phenylalanine metabolism
1. L-arogenate:2-oxoglutarate aminotransferase (LARGNAT), EC 2.6.1.57
   L-Arogenate + Oxaloacetate ⇌ L-aspartate(1-) + Prephenate  (cytosol)
   Genes: 537012.5.peg.691

Methylglyoxal Metabolism
1. methylglyoxal synthase (MGSA), EC 4.2.3.3
   Dihydroxyacetone phosphate → methylglyoxal + phosphate  (cytosol)
   Genes: 0000000.0.peg.739
2. lactoylglutathione lyase (LGTHL), EC 4.4.1.5
   Reduced glutathione + methylglyoxal → (R)-S-lactoylglutathionate(1-)  (cytosol)
   Genes: 0000000.0.peg.2509

Laminarine Metabolism
1. Laminarinase (extracellular) (LMNe), EC 3.2.1.6
   14 H2O + laminarin (n=30 repeat units, beta -1,3 glc) → 15 Laminaribiose  (extracellular)

Tyrosine metabolism
1. Arogenate dehydrogenase (NAD+) (L_AROND), EC 1.3.1.43
   L-Arogenate + NAD+ ⇌ CO2 + NADH + L-tyrosine  (cytosol)
   Genes: 537012.5.peg.688

Anaplerotic Reactions
1. malic enzyme (NADP) (ME2), EC 1.1.1.40
   (S)-malate(2-) + NADP+ → CO2 + NADPH + pyruvate  (cytosol)
   Genes: 0000000.0.peg.4842

Propanoate metabolism
1. Methylmalonyl-CoA mutase (MMM2r), EC 5.4.99.2
   Succinyl-CoA ⇌ (R)-methylmalonyl-CoA(5-)  (cytosol)
   Genes: 0000000.0.peg.800 and 0000000.0.peg.801

Oxidoreduction of electron transfer metabolites
1. NADH dehydrogenase (ubiquinone-8 & 3.5 protons) (NADH6), EC 1.6.5.3
   4.5 H+ [cytosol] + NADH [cytosol] + Ubiquinone-8 [cytosol] → 3.5 H+ [extracellular] + NAD+ [cytosol] + Ubiquinol-8 [cytosol]
   Genes: 0000000.0.peg.2767 and 0000000.0.peg.2768 and 0000000.0.peg.2769 and 0000000.0.peg.2770 and 0000000.0.peg.2771 and 0000000.0.peg.2772 and 0000000.0.peg.2773 and 0000000.0.peg.2774 and 0000000.0.peg.2775 and 0000000.0.peg.2776 and 0000000.0.peg.2777 and 0000000.0.peg.2778

Nucleotides and nucleic acids
1. NAD kinase (dTTP) (NADK2), EC 2.7.1.23
   dTTP + NAD+ → dTDP + H+ + NADP+  (cytosol)
   Genes: 0000000.0.peg.668

Nicotinate and nicotinamide metabolism
1. NAPRTase (NAPRT), EC 6.3.4.21
   H+ + Nicotinate + 5-Phospho-alpha-D-ribose 1-diphosphate → Nicotinate D-ribonucleotide + Diphosphate  (cytosol)

Vitamin B2 metabolism
1. 5-nucleotidase (dTMP) (NTD5_a), EC 3.1.3.35, 3.1.3.5, 3.1.3.89
   H2O + NMN → phosphate + N-Ribosylnicotinamide  (cytosol)
   Genes: (0000000.0.peg.2068 and 0000000.0.peg.2069) or 0000000.0.peg.5033

Nitrate Reduction Pathway
1. Cytochrome c nitrite reductase (NTRIR5), EC 1.7.2.2
   6 Ferricytochrome c + 2 H2O + Ammonium ⇌ 6 Ferrocytochrome C + 8 H+ + Nitrite  (cytosol)
   Genes: 0000000.0.peg.3371

Pyrimidine synthesis
1. Orotidine-5'-phosphate pyrophosphate phosphoribosyltransferase (OROTPT), EC 2.4.2.10
   Orotate + 5-Phospho-alpha-D-ribose 1-diphosphate → Orotidine 5'-phosphate + Diphosphate  (cytosol)
   Genes: 537012.5.peg.2130
2. uridine kinase (dTTP:Uridine) (URIK9), EC 2.7.1.48
   dTTP + Uridine → dTDP + H+ + UMP  (cytosol)

aminophosphonate metabolism
1. phosphonoacetaldehyde hydrolase (PACTH), EC 3.11.1.1
   H2O + Phosphonoacetaldehyde → acetaldehyde + phosphate  (cytosol)
   Genes: 0000000.0.peg.4342

TCA cycle
1. pyruvate carboxylase (PC), EC 6.4.1.1
   ATP + Bicarbonate + pyruvate → ADP + H+ + Oxaloacetate + phosphate  (cytosol)
   Genes: 0000000.0.peg.3787

Cofactor biosynthesis: Vitamin B12
1. precorrin-8X methylmutase (PC8XM), EC 5.4.1.2
   H+ + Precorrin 8 → Hydrogenobyrinate  (cytosol)
   Genes: 0000000.0.peg.4071

Gluconeogenesis
1. pyruvate dehydrogenase (lipoamide) (PDHa), EC 1.2.4.1
   H+ + lipoamide + pyruvate → S-Acetyldihydrolipoamide + CO2  (cytosol)
2. pyruvate dehydrogenase (dihydrolipoamide) reversible (PDHbr), EC 2.3.1.12
   S-Acetyldihydrolipoamide + CoA ⇌ Acetyl-CoA + dihydrolipoamide  (cytosol)
   Genes: 0000000.0.peg.4

Central Metabolism
1. Pyruvate,phosphate dikinase. (PPDK), EC 2.7.9.1
   ATP + phosphate + pyruvate → AMP + H+ + Phosphoenolpyruvate + Diphosphate  (cytosol)
   Genes: 0000000.0.peg.3962

CoA Biosynthesis
1. phosphopantothenate-cysteine ligase (PPNCL3), EC 3.1.3.4
   D-4'-Phosphopantothenate + ATP + L-cysteine → N-((R)-4-Phosphopantothenoyl)-L-cysteine + AMP + H+ + Diphosphate  (cytosol)
   Genes: 0000000.0.peg.520

Raffinose Metabolism
1. raffinose hydrolyzing enzyme (RAFH), EC 3.2.1.26
   H2O + Raffinose → D-Fructose + Melibiose  (cytosol)
   Genes: 0000000.0.peg.4788

LIPOATE METABOLISM
1. RE1944 (RE1944C), EC 2.3.1.65
   ATP + Lipoate ⇌ lipoyl-AMP(1-) + Diphosphate  (cytosol)
   Genes: 0000000.0.peg.3

Nucleotides
1. sulfate adenylyltransferase (SADT), EC 2.7.7.4
   ATP + H+ + sulfate → 5'-adenylyl sulfate(2-) + Diphosphate  (cytosol)
   Genes: 0000000.0.peg.4448 and 0000000.0.peg.4449

ROS Detoxification
1. superoxide dismutase (SPODM), EC 1.15.1.1
   2 H+ + 2 superoxide → Hydrogen peroxide + O2  (cytosol)
   Genes: 0000000.0.peg.3965
2. hydrogen-peroxide:hydrogen-peroxide oxidoreductase EC:1.11.1.6 (r0010)
   2 Hydrogen peroxide → 2 H2O + O2  (cytosol)
   Genes: 0000000.0.peg.1953

Cell wall
1. teichuronic acid n=45 unlinked GalNAc-GlcA repeated (TEICH45)
   45 UDP-N-acetyl-D-galactosamine(2-) + 45 UDP-D-glucuronate ⇌ 45 H+ + teichuronic acid (GlcA + GalNac, 45 repeating unit) + 45 UDP + 45 UMP  (cytosol)
   Genes: 0000000.0.peg.2706

Cofactor and Prosthetic Group Metabolism
1. hydrogen peroxide reductase (thioredoxin) (THIORDXi), EC 1.11.1.7
   Hydrogen peroxide + Reduced thioredoxin → 2 H2O + Oxidized thioredoxin  (cytosol)
   Genes: 0000000.0.peg.2586 or 0000000.0.peg.3435 or 0000000.0.peg.4460

Sulfur metabolism
1. Thioredoxin reductase (EC 1.8.1.9) (TRDRr)
   H+ + NADPH + Oxidized thioredoxin ⇌ NADP+ + Reduced thioredoxin  (cytosol)
   Genes: 0000000.0.peg.3126

Tryptophan metabolism
1. (1S,2R)-1-C-(indol-3-yl)glycerol 3-phosphate (TRPS3r), EC 4.2.1.20
   C-(3-Indolyl)-glycerol 3-phosphate ⇌ Glyceraldehyde 3-phosphate + Indole  (cytosol)
   Genes: 537012.5.peg.3649 and 537012.5.peg.3656
2. Tryptophan synthase (indole), reversible (TRPS2r), EC 4.2.1.20
   Indole + L-serine ⇌ H2O + L-tryptophan  (cytosol)
   Genes: 537012.5.peg.3649 and 537012.5.peg.3656

Ubiquinone Biosynthesis
1. URFGTT, EC 2.1.1.-
   2-Octaprenyl-6-methoxy-1,4-benzoquinone + S-Adenosyl-L-methionine → 2-Octaprenyl-3-methyl-6-methoxy-1,4-benzoquinone + S-Adenosyl-L-homocysteine + H+  (cytosol)
   Genes: 0000000.0.peg.2883